One subsystem of faecalibacterium_taiwanense (brovolia/bacmodel), a genome-scale metabolic model of Faecalibacterium taiwanense: 6 reactions and 7 genes.

reaction | equation | compartment | EC | gene rule | PMID
ATP:2-dehydro-3-deoxy-D-gluconate 6-phosphotransferase | ATP + 2-keto-3-deoxygluconate -> H+ + ADP + 2-Keto-3-deoxy-6-phosphogluconate | cytosol | 2.7.1.178, 2.7.1.45 | scaffold7_size177181_75 or scaffold8_size144476_57 | -
2-dehydro-3-deoxy-D-gluconate-6-phosphate D-glyceraldehyde-3-phosphate-lyase | 2-Keto-3-deoxy-6-phosphogluconate <-> Pyruvate + Glyceraldehyde3-phosphate | cytosol | 4.1.2.55, 4.1.2.14 | - | -
2-dehydro-3-deoxy-D-galactonate-6-phosphate D-glyceraldehyde-3-phosphate-lyase (pyruvate-forming) | 2-Dehydro-3-deoxy-D-galactonate 6-phosphate <-> Pyruvate + Glyceraldehyde3-phosphate | cytosol | 4.1.2.55, 4.1.2.14 | - | -
D-4-Hydroxy-2-oxoglutarate glyoxylate-lyase | (2R)-2-hydroxy-4-oxopentanedioate <-> Pyruvate + Glyoxalate | cytosol | 4.1.1.112 | scaffold2_size492260_151 or scaffold2_size492260_327 or scaffold3_size318724_37 | -
2-Dehydro-3-deoxy-D-gluconate:NAD+ 5-oxidoreductase | NAD + 2-keto-3-deoxygluconate <-> H+ + NADH + 2,5-Diketo-3-deoxy-D-gluconate | cytosol | 1.1.1.127 | scaffold10_size101087_20 or scaffold8_size144476_59 | -
ATP:2-dehydro-3-deoxy-D-gluconate 6-phosphotransferase | ATP + 2-keto-3-deoxygluconate -> H+ + ADP + 2-Dehydro-3-deoxy-D-galactonate 6-phosphate | cytosol | 2.7.1.178, 2.7.1.45 | scaffold7_size177181_75 or scaffold8_size144476_57 | -

Subsystem: 3,6-anhydro-alpha-L-galactopyranose degradation